chitin derivatives degradation in an organism or community that the file does not name
Subsystem of filtered-Reactions.tbl (DriesClose/Validation-PaRMMoSaHN), a genome-scale metabolic model of an organism or community that the file does not name. It holds 5 reactions and 4 genes.

1. N-Acetyl-D-glucosamine-6-phosphate amidohydrolase, EC 3.5.1.25, 3.5.1.80
   H2O + N-Acetyl-D-glucosamine 6-phosphate → Acetate + D-Glucosamine phosphate  (cytosol)
   Genes: KMAKEL_06945 or KMAKEL_08510
   KEGG R02059; MetaNetX MNXR95528

2. N-Acetyl-D-galactosamine 6-phosphate amidohydrolase, EC 3.5.1.25, 3.5.1.80
   H2O + N-Acetyl-D-galactosamine 6-phosphate ⇌ Acetate + D-Galactosamine 6-phosphate  (cytosol)
   Genes: KMAKEL_06945 or KMAKEL_08510
   KEGG R05168; MetaNetX MNXR109369

3. D-glucosamine-6-phosphate aminohydrolase (ketol isomerizing), EC 3.5.99.6, 5.3.1.10
   H2O + D-Glucosamine phosphate → NH3 + D-fructose-6-phosphate  (cytosol)
   Genes: KMAKEL_06950
   KEGG R00765; MetaNetX MNXR99905

4. D-glucosamine-6-phosphate aminohydrolase (ketol isomerizing), EC 3.5.99.6, 5.3.1.10
   H2O + D-Glucosamine phosphate → NH3 + 6-O-phosphonato-beta-D-fructofuranose  (cytosol)
   Genes: KMAKEL_06950

5. N-Acetyl-D-glucosamine 1-phosphate 1,6-phosphomutase, EC 5.4.2.3, 2.7.5.2
   N-Acetyl-D-glucosamine 6-phosphate ⇌ N-Acetyl-D-glucosamine1-phosphate  (cytosol)
   Genes: KMAKEL_12635